Valine, leucine and isoleucine biosynthesis in an organism or community that the file does not name
Subsystem of Automatically generated from KEGG database (SysBioChalmers/RAVEN), a genome-scale metabolic model of an organism or community that the file does not name. It holds 25 reactions.

1. pyruvate:pyruvate acetaldehydetransferase (decarboxylating);, EC 2.2.1.6
   CO2 + (2S)-2-hydroxy-2-methyl-3-oxobutanoate ⇌ 2 Pyruvate

2. L-valine:pyruvate aminotransferase, EC 2.6.1.66
   Pyruvate + L-Valine ⇌ L-Alanine + 3-Methyl-2-oxobutanoate

3. acetyl-CoA:3-methyl-2-oxobutanoate C-acetyltransferase (thioester-hydrolysing, carboxymethyl-forming);, EC 2.3.3.13
   CoA + 2-Isopropylmalate ⇌ H2O + Acetyl-CoA + 3-Methyl-2-oxobutanoate

4. rxn05109, EC 2.3.3.21
   H2O + Pyruvate + Acetyl-CoA ⇌ CoA + D-Citramalate

5. (R)-2-methylmalate hydro-lyase (2-methylmaleate-forming), EC 4.2.1.35
   D-Citramalate ⇌ H2O + Citraconate

6. 2-methylmaleate hydratase;, EC 4.2.1.35
   H2O + Citraconate ⇌ D-erythro-3-Methylmalate

7. (2R,3S)-3-methylmalate:NAD+ oxidoreductase, EC 1.1.1.85
   NADH + CO2 + H+ + 2-Oxobutyrate ⇌ NAD + D-erythro-3-Methylmalate

8. L-valine:2-oxoglutarate aminotransferase, EC 2.6.1.6, 2.6.1.42
   2-Oxoglutarate + L-Valine ⇌ L-Glutamate + 3-Methyl-2-oxobutanoate

9. L-leucine:2-oxoglutarate aminotransferase, EC 2.6.1.6, 2.6.1.42, 2.6.1.67
   2-Oxoglutarate + L-Leucine ⇌ L-Glutamate + 4MOP

10. L-isoleucine:2-oxoglutarate aminotransferase, EC 2.6.1.42
   2-Oxoglutarate + L-Isoleucine ⇌ L-Glutamate + 3MOP

11. L-isoleucine:NAD+ oxidoreductase(deaminating), EC 1.4.1.9
   H2O + NAD + L-Isoleucine ⇌ NADH + NH3 + H+ + 3MOP

12. (R)-2,3-dihydroxy-3-methylpentanoate hydro-lyase, EC 4.2.1.9
   2,3-Dihydroxy-3-methylvalerate ⇌ H2O + 3MOP

13. L-leucine:NAD+ oxidoreductase (deaminating), EC 1.4.1.9
   H2O + NAD + L-Leucine ⇌ NADH + NH3 + H+ + 4MOP

14. 2-Oxo-4-methyl-3-carboxypentanoate decarboxylation, EC 1.1.1.85
   CO2 + 4MOP ⇌ 2-isopropyl-3-oxosuccinate
   Note: Spontaneous reaction

15. (2R,3S)-3-isopropylmalate:NAD+ oxidoreductase, EC 1.1.1.85
   NAD + 3-Isopropylmalate ⇌ NADH + H+ + 2-isopropyl-3-oxosuccinate

16. L-valine:NAD+ oxidoreductase(deaminating), EC 1.4.1.9, 1.4.1.23
   H2O + NAD + L-Valine ⇌ NADH + NH3 + H+ + 3-Methyl-2-oxobutanoate

17. (R)-2,3-dihydroxy-3-methylbutanoate hydro-lyase, EC 4.2.1.9
   (2R)-2,3-dihydroxy-3-methylbutanoate ⇌ H2O + 3-Methyl-2-oxobutanoate

18. pyruvate:2-oxobutanoate acetaldehydetransferase (decarboxylating), EC 2.2.1.6
   Pyruvate + 2-Oxobutyrate ⇌ CO2 + 2-Aceto-2-hydroxybutanoate

19. (S)-2-aceto-2-hydroxybutanoate:NADP+ oxidoreductase (isomerizing), EC 1.1.1.86, 5.4.99.3
   2-Aceto-2-hydroxybutanoate ⇌ (R)-3-Hydroxy-3-methyl-2-oxopentanoate

20. (R)-2,3-dihydroxy-3-methylpentanoate:NADP+ oxidoreductase (isomerizing), EC 1.1.1.86
   NADP + 2,3-Dihydroxy-3-methylvalerate ⇌ NADPH + H+ + (R)-3-Hydroxy-3-methyl-2-oxopentanoate

21. L-threonine ammonia-lyase (2-oxobutanoate-forming), EC 4.3.1.19
   L-Threonine ⇌ NH3 + 2-Oxobutyrate

22. 2-isopropylmalate hydro-lyase, EC 4.2.1.33
   2-Isopropylmalate ⇌ H2O + 2-Isopropylmaleate

23. 3-isopropylmalate hydro-lyase, EC 4.2.1.33
   3-Isopropylmalate ⇌ H2O + 2-Isopropylmaleate

24. (R)-2,3-dihydroxy-3-methylbutanoate:NADP+ oxidoreductase (isomerizing), EC 1.1.1.86
   NADP + (2R)-2,3-dihydroxy-3-methylbutanoate ⇌ NADPH + H+ + 2-Oxo-3-hydroxyisovalerate

25. (S)-2-acetolactate methylmutase, EC 1.1.1.86, 5.4.99.3
   (2S)-2-hydroxy-2-methyl-3-oxobutanoate ⇌ 2-Oxo-3-hydroxyisovalerate